# Pentose phosphate pathway - Streptomyces sp. ID38640
KEGG pathway stid00030
Organism: Streptomyces sp. ID38640 (Prokaryotes > Bacteria > Actinomycetota > Streptomyces)
Genes are placed on KEGG's reference pathway by orthology. The organism may not use every step.
Only part of this genome's gene assignments is listed here.
Class: Metabolism > Carbohydrate metabolism

The pentose phosphate pathway is a process of glucose turnover that produces NADPH as reducing equivalents and pentoses as essential parts of nucleotides. There are two different phases in the pathway. One is irreversible oxidative phase in which glucose-6P is converted to ribulose-5P by oxidative decarboxylation, and NADPH is generated. The other is reversible non-oxidative phase in which phosphorylated sugars are interconverted to generate xylulose-5P, ribulose-5P, and ribose-5P. Phosphoribosyl pyrophosphate (PRPP) formed from ribose-5P is an activated compound used in the biosynthesis of histidine and purine/pyrimidine nucleotides. This pathway map also shows the Entner-Doudoroff pathway where 6-P-gluconate is dehydrated and then cleaved into pyruvate and glyceraldehyde-3P.

Pentose phosphate pathway, non-oxidative phase, fructose-6P => ribose-5P (module M00007, complete in this genome):
1. D-Fructose 6-phosphate + D-Glyceraldehyde 3-phosphate <=> D-Erythrose 4-phosphate + D-Xylulose 5-phosphate (R01067, EC 2.2.1.1). Catalysed by transketolase: G7Z12_05470.
2. D-Erythrose 4-phosphate + D-Fructose 6-phosphate <=> Sedoheptulose 7-phosphate + D-Glyceraldehyde 3-phosphate. Sedoheptulose 7-phosphate + D-Glyceraldehyde 3-phosphate <=> D-Erythrose 4-phosphate + D-Fructose 6-phosphate (R08575, EC 2.2.1.2). Catalysed by transaldolase: tal (G7Z12_28305).
3. Sedoheptulose 7-phosphate + D-Glyceraldehyde 3-phosphate <=> D-Ribose 5-phosphate + D-Xylulose 5-phosphate (R01641, EC 2.2.1.1). Catalysed by transketolase: G7Z12_05470.
4. D-Xylulose 5-phosphate <=> D-Ribulose 5-phosphate. D-Ribulose 5-phosphate <=> D-Xylulose 5-phosphate (R01529, EC 5.1.3.1). Catalysed by ribulose-phosphate 3-epimerase: rpe (G7Z12_31000).
5. D-Ribulose 5-phosphate <=> D-Ribose 5-phosphate. Reaction R01056.

Pentose phosphate pathway (Pentose phosphate cycle) (module M00004, partly present):
1. beta-D-Glucose 6-phosphate => D-Glucono-1,5-lactone 6-phosphate. Reaction R02736 or R10907.
2. D-Glucono-1,5-lactone 6-phosphate => 6-Phospho-D-gluconate. D-Glucono-1,5-lactone 6-phosphate + H2O <=> 6-Phospho-D-gluconate (R02035, EC 3.1.1.31). Catalysed by 6-phosphogluconolactonase: pgl (G7Z12_28290).
3. 6-Phospho-D-gluconate => D-Ribulose 5-phosphate. 6-Phospho-D-gluconate + NADP+ <=> D-Ribulose 5-phosphate + CO2 + NADPH + H+ (R01528, EC 1.1.1.44). Catalysed by 6-phosphogluconate dehydrogenase: gnd (G7Z12_18330). Alternatively: 6-Phospho-D-gluconate + NAD+ <=> D-Ribulose 5-phosphate + CO2 + NADH + H+ (R10221, EC 1.1.1.343). Catalysed by 6-phosphogluconate dehydrogenase: gnd.
4. D-Ribulose 5-phosphate <=> D-Xylulose 5-phosphate. Reaction R01529 (rpe), as in step 4 of module M00007.
5. From the product of step 3: D-Ribulose 5-phosphate <=> D-Ribose 5-phosphate. Reaction R01056.
6. D-Ribose 5-phosphate + D-Xylulose 5-phosphate <=> Sedoheptulose 7-phosphate + D-Glyceraldehyde 3-phosphate. Reaction R01641 (G7Z12_05470), as in step 3 of module M00007.
7. Sedoheptulose 7-phosphate + D-Glyceraldehyde 3-phosphate <=> D-Erythrose 4-phosphate + D-Fructose 6-phosphate. Reaction R08575 (tal), as in step 2 of module M00007.
8. D-Erythrose 4-phosphate + D-Xylulose 5-phosphate <=> D-Fructose 6-phosphate + D-Glyceraldehyde 3-phosphate. Reaction R01067 (G7Z12_05470), as in step 1 of module M00007.
9. D-Fructose 6-phosphate <=> alpha-D-Glucose 6-phosphate. alpha-D-Glucose 6-phosphate <=> D-Fructose 6-phosphate (R13199, EC 5.3.1.9). Catalysed by glucose-6-phosphate isomerase: pgi (G7Z12_28285).
10. alpha-D-Glucose 6-phosphate <=> beta-D-Glucose 6-phosphate (R02739, EC 5.3.1.9). Catalysed by glucose-6-phosphate isomerase: pgi.

Further reactions:
* D-Fructose 6-phosphate => D-Fructose 1,6-bisphosphate. ATP + D-Fructose 6-phosphate <=> ADP + D-Fructose 1,6-bisphosphate (R00756, EC 2.7.1.11). Catalysed by ATP-dependent phosphofructokinase / diphosphate-dependent phosphofructokinase: G7Z12_11120, G7Z12_27335.
* D-Fructose 6-phosphate <=> D-Fructose 1,6-bisphosphate. Diphosphate + D-Fructose 6-phosphate <=> Orthophosphate + D-Fructose 1,6-bisphosphate (R00764, EC 2.7.1.90). Catalysed by ATP-dependent phosphofructokinase / diphosphate-dependent phosphofructokinase: G7Z12_11120, G7Z12_27335.
* D-Fructose 1,6-bisphosphate => D-Fructose 6-phosphate. D-Fructose 1,6-bisphosphate + H2O <=> D-Fructose 6-phosphate + Orthophosphate (R00762, EC 3.1.3.11). Catalysed by fructose-1,6-bisphosphatase II: glpX (G7Z12_12730).
* alpha-D-Glucose 6-phosphate <=> beta-D-Fructose 6-phosphate (R02740, EC 5.3.1.9). Catalysed by glucose-6-phosphate isomerase: pgi.
* 2-Deoxy-D-ribose 5-phosphate <=> D-Glyceraldehyde 3-phosphate. 2-Deoxy-D-ribose 5-phosphate <=> D-Glyceraldehyde 3-phosphate + Acetaldehyde (R01066, EC 4.1.2.4). Catalysed by deoxyribose-phosphate aldolase: deoC (G7Z12_13450).

Modules complete in this genome:
* Pentose phosphate pathway, non-oxidative phase, fructose-6P => ribose-5P (M00007)
